One subsystem of The Consensus Genome-Scale Metabolic Model of Yeast (hongzhonglu/digital_cell_course), a genome-scale metabolic model of Saccharomyces cerevisiae S288C: 27 reactions and 2 genes.

reaction | equation | compartment | EC | gene rule | PMID
4-hydroxy-2-oxoglutarate transport | 4-hydroxy-2-oxoglutarate [cytoplasm] <=> 4-hydroxy-2-oxoglutarate [peroxisome] | several | - | - | -
acetylcarnitine transport | O-acetylcarnitine [peroxisome] => O-acetylcarnitine [cytoplasm] | several | - | - | -
AKG transporter, peroxisome | 2-oxoglutarate [cytoplasm] <=> 2-oxoglutarate [peroxisome] | several | - | - | -
aspartate-glutamate transporter | L-aspartate [cytoplasm] + L-glutamate [peroxisome] <=> L-aspartate [peroxisome] + L-glutamate [cytoplasm] | several | - | - | -
carnitine transport | (R)-carnitine [cytoplasm] => (R)-carnitine [peroxisome] | several | - | - | -
carnitine-acetylcarnitine carrier | (R)-carnitine [cytoplasm] + O-acetylcarnitine [peroxisome] => (R)-carnitine [peroxisome] + O-acetylcarnitine [cytoplasm] | several | - | - | -
CO2 transport | carbon dioxide [cytoplasm] <=> carbon dioxide [peroxisome] | several | - | - | -
coenzyme A transport | coenzyme A [peroxisome] <=> coenzyme A [cytoplasm] | several | - | - | -
diphosphate transport | diphosphate [cytoplasm] <=> diphosphate [peroxisome] | several | - | - | -
fatty acid transport | palmitate [cytoplasm] <=> palmitate [peroxisome] | several | - | PXA2 and PXA1 | -
fatty acid transport | octanoate [cytoplasm] <=> octanoate [peroxisome] | several | - | - | -
glyoxylate transport | glyoxylate [cytoplasm] <=> glyoxylate [peroxisome] | several | - | - | -
H+ diffusion | H+ [cytoplasm] <=> H+ [peroxisome] | several | - | - | -
L-erythro-4-hydroxyglutamate transport | erythro-4-hydroxy-L-glutamic acid [cytoplasm] <=> erythro-4-hydroxy-L-glutamic acid [peroxisome] | several | - | - | -
NMN transport | NMN [cytoplasm] <=> NMN [peroxisome] | several | - | - | -
O2 transport | oxygen [cytoplasm] <=> oxygen [peroxisome] | several | - | - | -
oxidized thioredoxin transport | TRX1 disulphide [cytoplasm] <=> TRX1 disulphide [peroxisome] | several | - | - | -
reduced thioredoxin transport | TRX1 [cytoplasm] <=> TRX1 [peroxisome] | several | - | - | -
tyrosine transport | L-tyrosine [cytoplasm] <=> L-tyrosine [peroxisome] | several | - | - | -
water diffusion | H2O [cytoplasm] <=> H2O [peroxisome] | several | - | - | -
butyrate (n-C4:0) transport, cytoplasm-peroxisome | butyrate [cytoplasm] <=> butyrate [peroxisome] | several | - | - | -
hexanoate (n-C6:0) transport, cytoplasm-peroxisome | hexanoate [cytoplasm] <=> hexanoate [peroxisome] | several | - | - | -
3-(4-hydroxyphenyl)pyruvate transport | 3-(4-hydroxyphenyl)pyruvate [cytoplasm] + H+ [cytoplasm] <=> 3-(4-hydroxyphenyl)pyruvate [peroxisome] + H+ [peroxisome] | several | - | - | -
propionate transport, cytosol | propionate [peroxisome] <=> propionate [cytoplasm] | several | - | - | -
citrate/isocitrate antiport | citrate [cytoplasm] + isocitrate [peroxisome] <=> citrate [peroxisome] + isocitrate [cytoplasm] | several | - | - | -
citrate/malate antiport | (S)-malate [cytoplasm] + citrate [peroxisome] <=> (S)-malate [peroxisome] + citrate [cytoplasm] | several | - | - | -
malate/oxaloacetate shuttle | (S)-malate [peroxisome] + oxaloacetate [cytoplasm] <=> (S)-malate [cytoplasm] + oxaloacetate [peroxisome] | several | - | - | -

Genes: PXA2, PXA1

Subsystem: Transport [c, p]